One subsystem of AGORA 1.03 Bacillus megaterium DSM319, a genome-scale metabolic model of Bacillus megaterium DSM319: 18 reactions and 7 genes.

1. Hydrolysis of L-alanyl-L-aspartate
   L-alanyl-L-aspartate + H2O ⇌ L-alanine + L-aspartate(1-)  (cytosol)
   Genes: (g.2568.peg.168 or g.2568.peg.246 or g.2568.peg.1341) or g.2568.peg.4047 or g.2568.peg.3429 or g.2568.peg.1291 or g.2568.peg.793

2. Hydrolysis of L-alanyl-L-glutamine
   L-alanyl-L-glutamine + H2O ⇌ L-alanine + L-glutamine  (cytosol)
   Genes: (g.2568.peg.246 or g.2568.peg.168 or g.2568.peg.1341) or g.2568.peg.4047 or g.2568.peg.3429 or g.2568.peg.1291 or g.2568.peg.793

3. Hydrolysis of L-alanyl-L-glutamate
   L-alanyl-L-glutamate + H2O ⇌ L-alanine + L-glutamate(1-)  (cytosol)
   Genes: (g.2568.peg.1341 or g.2568.peg.246 or g.2568.peg.168) or g.2568.peg.4047 or g.2568.peg.3429 or g.2568.peg.1291 or g.2568.peg.793

4. Hydrolysis of L-alanylglycine
   L-alanylglycine + H2O ⇌ L-alanine + Glycine  (cytosol)
   Genes: (g.2568.peg.246 or g.2568.peg.168 or g.2568.peg.1341) or g.2568.peg.4047 or g.2568.peg.3429 or g.2568.peg.1291 or g.2568.peg.793

5. Hydrolysis of L-alanyl-L-histidine
   L-alanyl-L-histidine + H2O ⇌ L-alanine + L-histidine  (cytosol)
   Genes: (g.2568.peg.168 or g.2568.peg.246 or g.2568.peg.1341) or g.2568.peg.4047 or g.2568.peg.3429 or g.2568.peg.1291 or g.2568.peg.793

6. Hydrolysis of L-alanyl-L-leucine
   L-alanyl-L-leucine + H2O ⇌ L-alanine + L-leucine  (cytosol)
   Genes: (g.2568.peg.1341 or g.2568.peg.246 or g.2568.peg.168) or g.2568.peg.4047 or g.2568.peg.3429 or g.2568.peg.1291 or g.2568.peg.793

7. Hydrolysis of L-alanyl-L-threonine
   L-alanyl-L-threonine + H2O ⇌ L-alanine + L-threonine  (cytosol)
   Genes: (g.2568.peg.246 or g.2568.peg.168 or g.2568.peg.1341) or g.2568.peg.4047 or g.2568.peg.3429 or g.2568.peg.1291 or g.2568.peg.793

8. Hydrolysis of L-methionyl-L-alanine
   H2O + L-methionyl-L-alanine ⇌ L-alanine + L-methionine  (cytosol)
   Genes: (g.2568.peg.1341 or g.2568.peg.246 or g.2568.peg.168) or g.2568.peg.4047 or g.2568.peg.3429 or g.2568.peg.1291 or g.2568.peg.793

9. Hydrolysis of Glycyl-L-methionine
   Glycyl-L-methionine + H2O ⇌ Glycine + L-methionine  (cytosol)
   Genes: (g.2568.peg.1341 or g.2568.peg.168 or g.2568.peg.246) or g.2568.peg.4047 or g.2568.peg.3429 or g.2568.peg.1291 or g.2568.peg.793

10. Hydrolysis of Glycyl-L-asparagine
   Glycyl-L-asparagine + H2O ⇌ L-asparagine + Glycine  (cytosol)
   Genes: (g.2568.peg.246 or g.2568.peg.168 or g.2568.peg.1341) or g.2568.peg.4047 or g.2568.peg.3429 or g.2568.peg.1291 or g.2568.peg.793

11. Hydrolysis of Glycyl-L-aspartate
   Glycyl-L-aspartate + H2O ⇌ L-aspartate(1-) + Glycine  (cytosol)
   Genes: (g.2568.peg.246 or g.2568.peg.168 or g.2568.peg.1341) or g.2568.peg.4047 or g.2568.peg.3429 or g.2568.peg.1291 or g.2568.peg.793

12. Hydrolysis of Glycyl-L-glutamine
   Glycyl-L-glutamine + H2O ⇌ L-glutamine + Glycine  (cytosol)
   Genes: (g.2568.peg.168 or g.2568.peg.246 or g.2568.peg.1341) or g.2568.peg.4047 or g.2568.peg.3429 or g.2568.peg.1291 or g.2568.peg.793

13. Hydrolysis of Glycyl-L-glutamate
   Glycyl-L-glutamate + H2O ⇌ L-glutamate(1-) + Glycine  (cytosol)
   Genes: (g.2568.peg.246 or g.2568.peg.168 or g.2568.peg.1341) or g.2568.peg.4047 or g.2568.peg.3429 or g.2568.peg.1291 or g.2568.peg.793

14. Hydrolysis of Glycylleucine, EC 3.4.11.2
   Glycylleucine + H2O ⇌ Glycine + L-leucine  (cytosol)
   Genes: (g.2568.peg.168 or g.2568.peg.246 or g.2568.peg.1341) or g.2568.peg.4047 or g.2568.peg.3429 or g.2568.peg.1291 or g.2568.peg.793

15. Hydrolysis of Glycylphenylalanine, EC 3.4.11.2, 3.4.13
   Glycylphenylalanine + H2O ⇌ Glycine + L-phenylalanine  (cytosol)
   Genes: (g.2568.peg.168 or g.2568.peg.246 or g.2568.peg.1341) or g.2568.peg.4047 or g.2568.peg.3429 or g.2568.peg.1291 or g.2568.peg.793

16. Hydrolysis of Prolylglycine, EC 3.4.13.18
   Glycylproline + H2O ⇌ Glycine + L-proline  (cytosol)
   Genes: (g.2568.peg.246 or g.2568.peg.168 or g.2568.peg.1341) or g.2568.peg.4047 or g.2568.peg.3429 or g.2568.peg.1291 or g.2568.peg.793

17. Hydrolysis of Glycyl-L-tyrosine
   Glycyl-L-tyrosine + H2O ⇌ Glycine + L-tyrosine  (cytosol)
   Genes: (g.2568.peg.246 or g.2568.peg.168 or g.2568.peg.1341) or g.2568.peg.4047 or g.2568.peg.3429 or g.2568.peg.1291 or g.2568.peg.793

18. Gly-Cys aminopeptidase
   Gly-Cys + H2O → L-cysteine + Glycine  (cytosol)
   Genes: (g.2568.peg.1341 or g.2568.peg.246 or g.2568.peg.168) or g.2568.peg.4047 or g.2568.peg.3429 or g.2568.peg.1291 or g.2568.peg.793

Subsystem: Peptide metabolism